Alanine, aspartate and glutamate metabolism in Corynebacterium sp. HMSC04H06
Subsystem of 1581050.0 (lanl/friendlyNets), a genome-scale metabolic model of Corynebacterium sp. HMSC04H06. It holds 15 reactions and 20 genes.
The model file names no subsystems; reactions are grouped by the subsystem or pathway that their identifiers have in BiGG, VMH, KEGG or MetaCyc, so a group may be only a fragment of its pathway.

- 4-Oxobutanoate + H2O + NADP -> Succinate + NADPH + 2 H+ in the cytosol. Succinate-semialdehyde:NADP+ oxidoreductase (EC 1.2.1.16, 1.2.1.79), encoded by WP_070768765.1.
- H2O + NAD + 4-Oxobutanoate -> NADH + Succinate + 2 H+ in the cytosol. Succinate-semialdehyde:NAD+ oxidoreductase (EC 1.2.1.16, 1.2.1.24), encoded by WP_070767807.1 or WP_070767820.1.
- 2 H2O + NADP + 1-Pyrroline-5-carboxylate <-> NADPH + L-Glutamate + H+ in the cytosol. (S)-1-pyrroline-5-carboxylate:NADP+ oxidoreductase (EC 1.5.1.12), encoded by WP_070768412.1.
- 2-Oxoglutarate + L-Alanine <-> Pyruvate + L-Glutamate in the cytosol. L-Alanine:2-oxoglutarate aminotransferase (EC 2.6.1.2), encoded by WP_141759319.1.
- L-Glutamine + D-fructose-6-phosphate <-> L-Glutamate + D-Glucosamine phosphate in the cytosol. L-glutamine:D-fructose-6-phosphate isomerase (deaminating) (EC 2.6.1.16), encoded by WP_070769174.1.
- ATP + NH3 + L-Glutamate -> ADP + Phosphate + L-Glutamine + H+ in the cytosol. L-Glutamate:ammonia ligase (ADP-forming) (EC 6.3.1.2), encoded by WP_070767733.1 or WP_070767758.1 or WP_070768852.1.
- L-Glutamine + H2O + ATP + L-Aspartate -> L-Asparagine + PPi + AMP + L-Glutamate + 2 H+ in the cytosol. L-aspartate:L-glutamine amido-ligase (AMP-forming) (EC 6.3.5.4), encoded by WP_070769618.1.
- H2O + NADP + L-Glutamate <-> NADPH + NH3 + 2-Oxoglutarate + H+ in the cytosol. L-Glutamate:NADP+ oxidoreductase (deaminating) (EC 1.4.1.3, 1.4.1.4), encoded by WP_070769519.1 or WP_246819252.1.
- 2-Oxoglutarate + L-Aspartate <-> L-Glutamate + Oxaloacetate in the cytosol. L-Aspartate:2-oxoglutarate aminotransferase (EC 2.6.1.1), encoded by WP_070768530.1.
- NADP + 2 L-Glutamate <-> NADPH + 2-Oxoglutarate + L-Glutamine + H+ in the cytosol. L-Glutamate:NADP+ oxidoreductase (transaminating) (EC 1.4.1.13), encoded by WP_246819252.1.
- H2O + L-Glutamine -> NH3 + L-Glutamate in the cytosol. L-Glutamine amidohydrolase (EC 3.5.1.2, 3.5.1.38, 6.3.5.4), encoded by WP_070769605.1 or WP_070768352.1 or WP_070768351.1.
- H2O + L-Asparagine -> NH3 + L-Aspartate in the cytosol. L-Asparagine amidohydrolase (EC 3.5.1.1, 3.5.1.38), encoded by WP_070768287.1.
- Citrulline + ATP + L-Aspartate -> PPi + AMP + 2 H+ + L-Argininosuccinate in the cytosol. L-Citrulline:L-aspartate ligase (AMP-forming) (EC 6.3.4.5), encoded by WP_070769329.1.
- L-Argininosuccinate <-> L-Arginine + Fumarate in the cytosol. 2-(Nomega-L-arginino)succinate arginine-lyase (fumarate-forming) (EC 4.3.2.1), encoded by WP_070769330.1.
- L-Aspartate <-> NH3 + Fumarate in the cytosol. L-Aspartate ammonia-lyase (EC 3.5.1.38, 4.3.1.1), encoded by WP_070768047.1.